BiGGr 562_61465: genome-scale metabolic model of Escherichia coli (genome 562.61465)
A strain model in the BiGGr repository.

The model has 2732 reactions, 1937 metabolites and 1504 genes. Metabolites by compartment: cytosol 1128, periplasm 467, extracellular space 342.
The model file names no subsystems; reactions are grouped by the subsystem or pathway that their identifiers have in BiGG, VMH, KEGG or MetaCyc, so a group may be only a fragment of its pathway.

Subsystems (reactions, genes):
- Reactions with no subsystem: 579, 255
- Exchange and demand reactions: 337, 0
- Transport, Inner Membrane: 301, 271
- Transport, Outer Membrane Porin: 268, 8
- Alternate Carbon Metabolism: 208, 212
- Cofactor and Prosthetic Group Biosynthesis: 145, 132
- Transport: 132, 101
- Nucleotide Salvage Pathway: 128, 84
- Inorganic Ion Transport and Metabolism: 68, 66
- Cell Envelope Biosynthesis: 54, 37
- Oxidative Phosphorylation: 49, 94
- Glycerophospholipid metabolism: 39, 11
- Transport, Outer Membrane: 39, 21
- Arginine and proline metabolism: 38, 39
- Membrane Lipid Metabolism: 29, 10
- Purine and Pyrimidine Biosynthesis: 26, 21
- Tyrosine, Tryptophan, and Phenylalanine Metabolism: 24, 24
- Lipopolysaccharide Biosynthesis / Recycling: 22, 23
- Threonine and Lysine Metabolism: 19, 25
- Glycolysis / Gluconeogenesis: 18, 32
- Glycine and Serine Metabolism: 18, 20
- Valine, leucine, and isoleucine metabolism: 16, 16
- Nitrogen metabolism: 14, 12
- Methionine Metabolism: 14, 10
- Citric Acid Cycle: 12, 21
- Cysteine Metabolism: 12, 20
- Pentose phosphate pathway: 12, 14
- Nucleotide Metabolism: 9, 9
- Pyruvate metabolism: 9, 24
- Methylglyoxal Metabolism: 9, 10
- Alanine and Aspartate Metabolism: 8, 12
- Histidine metabolism: 8, 9
- Metabolite Repair: 8, 2
- Anaplerotic Reactions: 7, 10
- Folate Metabolism: 7, 8
- Cofactor and Prosthetic Group Metabolism: 5, 7
- Glyoxylate Metabolism: 5, 4
- Murein Recycling: 5, 5
- Glutamate metabolism: 4, 6
- Purine metabolism: 3, 2
- Amino Acid Metabolism: 2, 2
- Carbohydrates and related molecules: 2, 4
- Alternate Carbon: 2, 1
- Inorganic polyphosphates metabolism: 1, 3
- Vitamins & Cofactor Biosynthesis: 1, 1
- Nicotinate and nicotinamide metabolism: 1, 2
- Cell Wall/Membrane/Envelope Metabolism: 1, 1
- Folate biosynthesis: 1, 1
- Nucleotides and nucleic acids: 1, 0
- Carbohydrate Metabolism: 1, 1
- Pyrimidine metabolism: 1, 2
- Glycine, serine and threonine metabolism: 1, 1
- Alternate Carbon and Nitrogen source, Amines and Polyamines Metabolism: 1, 1
- Galactose metabolism: 1, 1
- Amino acids and related molecules: 1, 1
- ROS Detoxification: 1, 2
- Other Amino Acid Metabolism: 1, 1
- Biomass and maintenance functions: 1, 0
- Benzoate degradation: 1, 1
- Glutathione metabolism: 1, 1
- Vitamin B6 metabolism: 1, 1

Biomass reaction Biomass reaction: 0.000223 (6R)-10-formyltetrahydrofolate(2-) [cytosol] + 2.6e-05 di-mu-sulfido-diiron(2+) [cytosol] + 0.000223 3-(all-trans-octaprenyl)benzene-1,2-diol [cytosol] + 0.00026 tetra-mu3-sulfido-tetrairon(2+) [cytosol] + 0.513689 L-alanine [cytosol] + 0.000223 (S)-S-adenosyl-L-methionine [cytosol] + 0.295792 L-argininium(1+) [cytosol] + 0.241055 L-asparagine [cytosol] + 0.241055 L-aspartate(1-) [cytosol] + 75.5522 ATP(4-) [cytosol] + 2e-06 biotinate [cytosol] + 0.005205 calcium(2+) [cytosol] + 0.005205 chloride [cytosol] + 0.000576 coenzyme A(4-) [cytosol] + 2.5e-05 cobalt(2+) [cytosol] + 0.133508 CTP(4-) [cytosol] + 0.000709 copper(2+) [cytosol] + 0.09158 L-cysteine zwitterion [cytosol] + 0.026166 dATP(4-) [cytosol] + 0.027017 dCTP(4-) [cytosol] + 0.027017 dGTP(4-) [cytosol] + 0.026166 dTTP(4-) [cytosol] + 0.000223 Flavin adenine dinucleotide oxidized [cytosol] + 0.006715 iron(2+) [cytosol] + 0.007808 iron(3+) [cytosol] + 0.26316 L-glutamine [cytosol] + 0.26316 L-glutamate(1-) [cytosol] + 0.612638 glycine [cytosol] + 0.215096 GTP(4-) [cytosol] + 70.0288 water [cytosol] + 0.094738 L-histidine zwitterion [cytosol] + 0.290529 L-isoleucine zwitterion [cytosol] + 0.195193 potassium(1+) [cytosol] + 0.019456 (KDO)2-lipid IVA(6-) [extracellular space] + 0.450531 L-leucine zwitterion [cytosol] + 0.343161 L-lysinium(1+) [cytosol] + 0.153686 L-methionine [cytosol] + 0.008675 magnesium(2+) [cytosol] + 0.000223 (6R)-5,10-methylenetetrahydrofolate(2-) [cytosol] + 0.000691 manganese(2+) [cytosol] + 7e-06 molybdate [cytosol] + 0.013894 Two disacharide linked murein units, pentapeptide crosslinked tetrapeptide (A2pm->D-ala) (middle of chain) [periplasm] + 0.001831 NAD(1-) [cytosol] + 0.000447 NADP(3-) [cytosol] + 0.013013 ammonium [cytosol] + 0.000323 nickel(2+) [cytosol] + 0.063814 1,2-dihexadecanoyl-sn-glycero-3-phosphoethanolamine zwitterion [periplasm] + 0.075214 Phosphatidylethanolamine (dihexadec-9enoyl, n-C16:1) [periplasm] + 0.185265 L-phenylalanine zwitterion [cytosol] + 0.000223 ferroheme b(2-) [cytosol] + 0.221055 L-proline [cytosol] + 0.000223 pyridoxal 5'-phosphate(2-) [cytosol] + 0.000223 riboflavin [cytosol] + 0.215792 L-serine [cytosol] + 0.000223 siroheme(8-) [cytosol] + 0.004338 sulfate [cytosol] + 9.8e-05 succinyl-CoA(5-) [cytosol] + 0.000223 (6S)-5,6,7,8-tetrahydrofolate(2-) [cytosol] + 0.000223 thiamine(1+) diphosphate(3-) [cytosol] + 0.253687 L-threonine zwitterion [cytosol] + 0.056843 L-tryptophan zwitterion [cytosol] + 0.137896 L-tyrosine [cytosol] + 5.5e-05 ditrans,polycis-undecaprenyl diphosphate(3-) [cytosol] + 0.144104 UTP(4-) [cytosol] + 0.423162 L-valine zwitterion [cytosol] + 0.000341 zinc(2+) [cytosol] => 75.3772 ADP(3-) [cytosol] + 75.3772 hydron [cytosol] + 75.3732 hydrogenphosphate [cytosol] + 0.773903 diphosphate(3-) [cytosol]

Biomass reaction Biomass reaction: 0.000223 (6R)-10-formyltetrahydrofolate(2-) [cytosol] + 0.000223 2-demethylmenaquinol-8 [cytosol] + 2.5e-05 di-mu-sulfido-diiron(2+) [cytosol] + 0.000248 tetra-mu3-sulfido-tetrairon(2+) [cytosol] + 0.000223 5-Methyltetrahydrofolate [cytosol] + 0.000279 acetyl-CoA(4-) [cytosol] + 0.000223 cobamamide [cytosol] + 0.499149 L-alanine [cytosol] + 0.000223 (S)-S-adenosyl-L-methionine [cytosol] + 0.28742 L-argininium(1+) [cytosol] + 0.234232 L-asparagine [cytosol] + 0.234232 L-aspartate(1-) [cytosol] + 75.5522 ATP(4-) [cytosol] + 2e-06 biotinate [cytosol] + 0.004952 calcium(2+) [cytosol] + 0.000223 chorismate(2-) [cytosol] + 0.004952 chloride [cytosol] + 0.002944 Cardiolipin (tetrahexadecanoyl, n-C16:0) [periplasm] + 0.00229 Cardiolipin (tetrahexadec-9-enoyl, n-C16:1) [periplasm] + 0.00118 Cardiolipin (tetraoctadec-11-enoyl, n-C18:1) [periplasm] + 0.000168 coenzyme A(4-) [cytosol] + 2.4e-05 cobalt(2+) [cytosol] + 0.008151 Core oligosaccharide lipid A [extracellular space] + 0.129799 CTP(4-) [cytosol] + 0.000674 copper(2+) [cytosol] + 0.088988 L-cysteine zwitterion [cytosol] + 0.024805 dATP(4-) [cytosol] + 0.025612 dCTP(4-) [cytosol] + 0.025612 dGTP(4-) [cytosol] + 0.024805 dTTP(4-) [cytosol] + 0.000223 enterobactin [cytosol] + 0.000223 Flavin adenine dinucleotide oxidized [cytosol] + 0.006388 iron(2+) [cytosol] + 0.007428 iron(3+) [cytosol] + 0.255712 L-glutamine [cytosol] + 0.255712 L-glutamate(1-) [cytosol] + 0.595297 glycine [cytosol] + 0.154187 Glycogen [cytosol] + 0.000223 glutathionate(1-) [cytosol] + 0.209121 GTP(4-) [cytosol] + 70.0288 water [cytosol] + 0.000223 ferroheme o(2-) [cytosol] + 0.092056 L-histidine zwitterion [cytosol] + 0.282306 L-isoleucine zwitterion [cytosol] + 0.18569 potassium(1+) [cytosol] + 0.437778 L-leucine zwitterion [cytosol] + 3e-06 Lipoate (protein bound) [cytosol] + 0.333448 L-lysinium(1+) [cytosol] + 3.1e-05 malonyl-CoA(5-) [cytosol] + 0.149336 L-methionine [cytosol] + 0.008253 magnesium(2+) [cytosol] + 0.000223 (6R)-5,10-methylenetetrahydrofolate(2-) [cytosol] + 0.000658 manganese(2+) [cytosol] + 7e-06 molybdate [cytosol] + 7e-06 Molybdopterin cytosine dinucleotide [cytosol] + 7e-06 Molybdopterin guanine dinucleotide [cytosol] + 0.000223 menaquinol-8 [cytosol] + 0.001345 Two linked disacharide tripeptide murein units (uncrosslinked, middle of chain) [periplasm] + 0.000605 Two disacharide linked murein units, tripeptide crosslinked tetrapeptide (A2pm->D-ala) (middle of chain) [periplasm] + 0.005381 Two linked disacharide tetrapeptide murein units (uncrosslinked, middle of chain) [periplasm] + 0.005448 Two disacharide linked murein units, tetrapeptide corsslinked tetrapeptide (A2pm->D-ala) (middle of chain) [periplasm] + 0.000673 Three disacharide linked murein units (tetrapeptide crosslinked tetrapeptide (A2pm->D-ala) & tetrapeptide corsslinked tetrapeptide (A2pm->D-ala)) (middle of chain) [periplasm] + 0.001787 NAD(1-) [cytosol] + 4.5e-05 NADH(2-) [cytosol] + 0.000112 NADP(3-) [cytosol] + 0.000335 NADPH(4-) [cytosol] + 0.012379 ammonium [cytosol] + 0.000307 nickel(2+) [cytosol] + 0.044164 1,2-dihexadecanoyl-sn-glycero-3-phosphoethanolamine zwitterion [periplasm] + 0.03435 Phosphatidylethanolamine (dihexadec-9enoyl, n-C16:1) [periplasm] + 0.017704 Phosphatidylethanolamine (dioctadec-11-enoyl, n-C18:1) [periplasm] + 0.010599 Phosphatidylglycerol (dihexadecanoyl, n-C16:0) [periplasm] + 0.008244 Phosphatidylglycerol (dihexadec-9-enoyl, n-C16:1) [periplasm] + 0.004249 Phosphatidylglycerol (dioctadec-11-enoyl, n-C18:1) [periplasm] + 0.180021 L-phenylalanine zwitterion [cytosol] + 0.000223 ferroheme b(2-) [cytosol] + 0.214798 L-proline [cytosol] + 0.03327 1,4-butanediammonium [cytosol] + 0.000223 pyridoxal 5'-phosphate(2-) [cytosol] + 0.000223 ubiquinol-8 [cytosol] + 0.000223 riboflavin [cytosol] + 0.209684 L-serine [cytosol] + 0.000223 siroheme(8-) [cytosol] + 0.004126 sulfate [cytosol] + 0.006744 spermidine(3+) [cytosol] + 9.8e-05 succinyl-CoA(5-) [cytosol] + 0.000223 (6S)-5,6,7,8-tetrahydrofolate(2-) [cytosol] + 0.000223 thiamine(1+) diphosphate(3-) [cytosol] + 0.246506 L-threonine zwitterion [cytosol] + 0.055234 L-tryptophan zwitterion [cytosol] + 0.133993 L-tyrosine [cytosol] + 5.5e-05 ditrans,polycis-undecaprenyl diphosphate(3-) [cytosol] + 0.140101 UTP(4-) [cytosol] + 0.411184 L-valine zwitterion [cytosol] + 0.000324 zinc(2+) [cytosol] => 75.3772 ADP(3-) [cytosol] + 75.3772 hydron [cytosol] + 75.3732 hydrogenphosphate [cytosol] + 0.749831 diphosphate(3-) [cytosol]